Alanine, aspartate and glutamate metabolism in Neisseria cinerea
Subsystem of 483.52 (emmamglass/Bacterial_Pathogens_GENRE_Database), a genome-scale metabolic model of Neisseria cinerea. It holds 18 reactions and 22 genes.
The model file names no subsystems; reactions are grouped by the subsystem or pathway that their identifiers have in BiGG, VMH, KEGG or MetaCyc, so a group may be only a fragment of its pathway.
The model names genes by KEGG entries, such as hgn:E6W36_08880. These are probably homologs, not this organism's own genes.

1. 2-Oxosuccinamate amidohydrolase (rxn24177_c), EC 3.5.1.-, 3.5.1.3
   2-Oxosuccinamate + H2O <=> NH3 + Oxaloacetate  (cytosol)
   Genes: hgn:E6W36_08880

2. 2-oxoglutarate-glutamate aminotransferase (rxn30355_c), EC 2.6.1.1
   2-Oxoglutarate + L-Aspartate <=> L-Glutamate + Oxaloacetate  (cytosol)
   Genes: ncz:NCTC10294_00190

3. L-Glutamate:NAD+ oxidoreductase (deaminating) (rxn19827_c), EC 1.4.1.2, 1.4.1.3, 1.4.1.4
   H2O + NAD + L-Glutamate <=> NADH + NH3 + 2-Oxoglutarate + H+  (cytosol)
   Genes: ncz:NCTC10294_00963

4. 2-Oxoglutaramate amidohydrolase (rxn31885_c), EC 3.5.1.-, 3.5.1.111, 3.5.1.3
   2-Oxoglutaramate + H2O <=> 2-Oxoglutarate + NH3  (cytosol)
   Genes: hgn:E6W36_08880

5. ALT (rxn38029_c), EC 2.6.1.2
   2-Oxoglutarate + L-Alanine <=> Pyruvate + L-Glutamate  (cytosol)
   Genes: ncz:NCTC10294_00960 or lhk:LHK_02491

6. Glucosamine--Fructose-6-Phosphate Aminotransferase (Isomerizing) (rxn32371_c), EC 2.6.1.16
   D-fructose-6-phosphate + L-Glutamine <=> D-Glucosamine phosphate + L-Glutamate  (cytosol)
   Genes: ncz:NCTC10294_01583 or red:roselon_00100

7. Glutamate-Ammonia Ligase (rxn19836_c), EC 6.3.1.2
   ATP + NH3 + L-Glutamate => ADP + Phosphate + L-Glutamine + H+  (cytosol)
   Genes: ngk:NGK_1904 or ncz:NCTC10294_00075

8. GLUN (rxn30680_c), EC 3.5.1.2, 3.5.1.38, 6.3.5.4
   H2O + L-Glutamine => NH3 + L-Glutamate  (cytosol)
   Genes: ncz:NCTC10294_01314 or haxi:HAALTHF_04080n or ncz:NCTC10294_01317

9. Glutamate Dehydrogenase 2 (rxn27887_c), EC 1.4.1.3, 1.4.1.4
   H2O + NADP + L-Glutamate <=> NADPH + NH3 + 2-Oxoglutarate + H+  (cytosol)
   Genes: ncz:NCTC10294_01183

10. (S)-1-Pyrroline-5-Carboxylate:Nadp+ Oxidoreductase (rxn33563_c), EC 1.5.1.12
   1-Pyrroline-5-carboxylate + 2 H2O + NADP <=> NADPH + L-Glutamate + H+  (cytosol)
   Genes: nmn:NMCC_1744 or ncz:NCTC10294_01287

11. 1-Pyrroline-5-Carboxylate Dehydrogenase (rxn32901_c), EC 1.5.1.12
   2 H2O + NAD + 1-Pyrroline-5-carboxylate <=> NADH + L-Glutamate + H+  (cytosol)
   Genes: nmn:NMCC_1744 or ncz:NCTC10294_01287

12. ASNN (rxn30618_c), EC 3.5.1.1, 3.5.1.38
   L-Asparagine + H2O => NH3 + L-Aspartate  (cytosol)
   Genes: ncz:NCTC10294_01151

13. L-ASPARTATE-OXIDASE-RXN (rxn32053_c), EC 1.4.3.16, 1.4.3.2
   H2O + O2 + L-Aspartate => NH3 + H2O2 + Oxaloacetate  (cytosol)
   Genes: ncz:NCTC10294_00099

14. L-Aspartate ammonia-lyase (rxn00347_c), EC 3.5.1.38, 4.3.1.1
   L-Aspartate <=> NH3 + Fumarate  (cytosol)
   Genes: ncz:NCTC10294_00662

15. 2-(Nomega-L-arginino)succinate arginine-lyase (fumarate-forming) (rxn27716_c), EC 4.3.2.1
   L-Argininosuccinate <=> L-Arginine + Fumarate  (cytosol)
   Genes: ncz:NCTC10294_00284

16. ARGSS (rxn27717_c), EC 6.3.4.5
   ATP + L-Aspartate + Citrulline => PPi + AMP + 2 H+ + L-Argininosuccinate  (cytosol)
   Genes: ncz:NCTC10294_01535

17. Succinate-Semialdehyde Dehydrogenase (Nad(P)+) (rxn32195_c), EC 1.2.1.16, 1.2.1.79
   4-Oxobutanoate + H2O + NADP <=> NADPH + Succinate + 2 H+  (cytosol)
   Genes: ncz:NCTC10294_00972 or ncz:NCTC10294_00601

18. Succinate-semialdehyde dehydrogenase (rxn31894_c), EC 1.2.1.16, 1.2.1.24
   H2O + NAD + 4-Oxobutanoate <=> NADH + Succinate + 2 H+  (cytosol)
   Genes: ncz:NCTC10294_00972 or ncz:NCTC10294_00601

Genes: hgn:E6W36_08880, ncz:NCTC10294_00963, ncz:NCTC10294_01314, haxi:HAALTHF_04080n, ncz:NCTC10294_01317, ncz:NCTC10294_00099, ncz:NCTC10294_00960, lhk:LHK_02491, ncz:NCTC10294_01583, red:roselon_00100, ncz:NCTC10294_01151, ncz:NCTC10294_00284, ncz:NCTC10294_00972, ncz:NCTC10294_00601, ngk:NGK_1904, ncz:NCTC10294_00075, ncz:NCTC10294_00190, ncz:NCTC10294_01183, ncz:NCTC10294_00662, nmn:NMCC_1744, ncz:NCTC10294_01287, ncz:NCTC10294_01535